One subsystem of AGORA2 Helicobacter pylori NQ4060, a genome-scale metabolic model of Helicobacter pylori NQ4060, version 2.01: 12 reactions and 20 genes.
Reactions are grouped by the subsystem they have in other AGORA2 strains.

- 2 Acetyl-CoA <-> Acetoacetyl-CoA + CoA in the cytoplasm. Acetyl Coenzyme A C-Acetyltransferase (EC 2.3.1.9), encoded by HPNQ4060_RS00565 or WP_001006975.1 or HPNQ4060_RS00565.
- chorismate + L-glutamine -> anthranilate + L-glutamate + H+ + Pyruvate in the cytoplasm. anthranilate synthase (EC 4.1.3.27), encoded by 981218.3.519_2.peg or 981218.3.520_1.peg.
- anthranilate + 5-Phospho-alpha-D-ribose 1-diphosphate -> Diphosphate + N-(5-Phospho-D-ribosyl)anthranilate in the cytoplasm. anthranilate phosphoribosyltransferase (EC 2.4.2.18), encoded by 981218.3.518_5.peg.
- N-(5-Phospho-D-ribosyl)anthranilate <-> 1-(2-Carboxyphenylamino)-1-deoxy-D-ribulose 5-phosphate in the cytoplasm. phosphoribosylanthranilate isomerase (EC 5.3.1.24), encoded by 981218.3.517_9_6.peg.
- 1-(2-Carboxyphenylamino)-1-deoxy-D-ribulose 5-phosphate + H+ -> C-(3-Indolyl)-glycerol 3-phosphate + CO2 + H2O in the cytoplasm. indole-3-glycerol-phosphate synthase (EC 4.1.1.48), encoded by 981218.3.517_9_6.peg or 981218.3.877_9.peg.
- C-(3-Indolyl)-glycerol 3-phosphate + L-serine -> Glyceraldehyde 3-phosphate + H2O + L-tryptophan in the cytoplasm. tryptophan synthase (indoleglycerol phosphate) (EC 4.2.1.20), encoded by 981218.3.515_10.peg or 981218.3.516_11.peg.
- C-(3-Indolyl)-glycerol 3-phosphate <-> Glyceraldehyde 3-phosphate + Indole in the cytoplasm. (1S,2R)-1-C-(indol-3-yl)glycerol 3-phosphate (EC 4.2.1.20), encoded by (HPNQ4060_RS02625 and HPNQ4060_RS02630) or HPNQ4060_RS05030.
- Indole + L-serine -> H2O + L-tryptophan in the cytoplasm. tryptophan synthase (indole) (EC 4.2.1.122, 4.2.1.20), encoded by (HPNQ4060_RS02625 and HPNQ4060_RS02630) or HPNQ4060_RS05030.
- chorismate + Ammonium -> anthranilate + H2O + H+ + Pyruvate in the cytoplasm. anthranilate synthase 2 (EC 4.1.3.27), encoded by HPNQ4060_RS02645 and HPNQ4060_RS02650.
- 5-(beta-Formylethyl)-4,6-dihydroxypicolinate + H2O + NADP+ <-> 5-(beta-Carboxyethyl)-4,6-dihydroxypicolinate + 2 H+ + NADPH in the cytoplasm. 5-(2-Formylethyl)-4,6-dihydroxypicolinate: NADP+ Oxidoreductase, encoded by WP_000860948.1 or HPNQ4060_RS03930.
- 5-(beta-Formylethyl)-4,6-dihydroxypicolinate + H2O + NAD+ <-> 5-(beta-Carboxyethyl)-4,6-dihydroxypicolinate + 2 H+ + NADH in the cytoplasm. 5-(2-Formylethyl)-4,6-dihydroxypicolinate: NAD+ Oxidoreductase, encoded by WP_000860948.1 or HPNQ4060_RS03930.
- 2 3-hydroxyanthranilate + 4 O2 -> Cinnavalininate + 2 Hydrogen peroxide + 4 H+ + 2 superoxide in the cytoplasm. Catalase (EC 1.11.1.6), encoded by WP_000247307.1 or WP_000719568.1 or HPNQ4060_RS07370 or HPNQ4060_RS00305.

Genes: HPNQ4060_RS00565, WP_001006975.1, 981218.3.518_5.peg, 981218.3.519_2.peg, 981218.3.520_1.peg, HPNQ4060_RS02645, HPNQ4060_RS02650, WP_000860948.1, HPNQ4060_RS03930, WP_000247307.1, WP_000719568.1, HPNQ4060_RS07370, HPNQ4060_RS00305, 981218.3.517_9_6.peg, 981218.3.877_9.peg, 981218.3.515_10.peg, 981218.3.516_11.peg, HPNQ4060_RS02625, HPNQ4060_RS02630, HPNQ4060_RS05030

Subsystem: Tryptophan metabolism